Model Exported from COBRA Toolbox (LucaKristinas/msc-thesis-metabolism-to-ecology): Purine Metabolism
Organism: an organism or community that the file does not name
25 reactions and 18 genes.

1. Guanosine-5'-triphosphate,3'-diphosphate diphosphatase (GTPDPDP), EC 3.6.1.40
   H2O + Guanosine 3'-diphosphate 5'-triphosphate => H+ + Phosphate + Guanosine 3',5'-bis(diphosphate)  (cytosol)
   Genes: I3242_03095 or I3242_07915

2. phosphoribosylglycinamide synthetase (PRAGS), EC 6.3.4.13
   ATP + Glycine + 5-Phospho-beta-D-ribosylamine => ADP + H+ + Phosphate + N1-(5-Phospho-D-ribosyl)glycinamide  (cytosol)
   Genes: I3242_02520

3. phosphoribosylaminoimidazole carboxylase (AIRCr), EC 4.1.1.21
   CO2 + 5-amino-1-(5-phospho-D-ribosyl)imidazole <=> H+ + 5-amino-1-(5-phospho-D-ribosyl)imidazole-4-carboxylate  (cytosol)
   Genes: I3242_02490 or I3242_02485

4. phosphoribosylaminoimidazolesuccinocarboxamide synthase (PRASCS), EC 6.3.2.6
   ATP + L-Aspartate + 5-amino-1-(5-phospho-D-ribosyl)imidazole-4-carboxylate <=> ADP + H+ + Phosphate + (S)-2-[5-Amino-1-(5-phospho-D-ribosyl)imidazole-4-carboxamido]succinate  (cytosol)
   Genes: I3242_02610

5. adenylosuccinate lyase (ADSL2), EC 4.3.2.2
   (S)-2-[5-Amino-1-(5-phospho-D-ribosyl)imidazole-4-carboxamido]succinate => Fumarate + 5-Amino-1-(5-Phospho-D-ribosyl)imidazole-4-carboxamide  (cytosol)
   Genes: I3242_07630

6. adenylosuccinate lyase (ADSL1), EC 4.3.2.2
   N6-(1,2-Dicarboxyethyl)-AMP => AMP + Fumarate  (cytosol)
   Genes: I3242_07630

7. GTP:pyruvate 2-O-phosphotransferase; pyruvate kinase (GTP) (GPPT), EC 2.7.1.40
   H+ + Phosphoenolpyruvate + GDP <=> Pyruvate + GTP  (cytosol)

8. nucleoside-triphosphatase (ATP); NTP phosphhydrolase (NTP1), EC 3.6.1.15
   ATP + H2O => ADP + H+ + Phosphate  (cytosol)
   Genes: I3242_01705 or I3242_03980

9. nucleoside-triphosphatase (GTP); NTP phophohydrolase (NTP3), EC 3.6.1.15
   H2O + GTP => H+ + Phosphate + GDP  (cytosol)
   Genes: I3242_01705 or I3242_03980

10. nucleoside-triphosphatase (dGTP) (NTP4), EC 3.6.1.15
   H2O + dGTP => H+ + Phosphate + dGDP  (cytosol)
   Genes: I3242_01705 or I3242_03980

11. Nucleoside triphosphate pyrophosphohydrolase (XTP) (NTTP11), EC 3.6.1.69
   H2O + XTP => H+ + Diphosphate + Xanthosine 5'-phosphate  (cytosol)
   Genes: I3242_01705 or I3242_03980

12. Nucleoside triphosphate pyrophosphorylase (atp) (NTPP6), EC 3.6.1.15
   ATP + H2O => H+ + AMP + Diphosphate  (cytosol)
   Genes: I3242_01705 or I3242_03980

13. Nucleoside triphosphate pyrophosphorylase (dttp) (NTPP7), EC 3.6.1.15
   H2O + dTTP => H+ + Diphosphate + dTMP  (cytosol)
   Genes: I3242_01705 or I3242_03980

14. Nucleoside triphosphate pyrophosphorylase (gtp) (NTPP2), EC 3.6.1.15
   H2O + GTP => H+ + Diphosphate + GMP  (cytosol)
   Genes: I3242_01705 or I3242_03980

15. guanylate kinase (GMP:dATP) (GK2), EC 2.7.4.8
   GMP + dATP <=> GDP + dADP  (cytosol)
   Genes: I3242_07195

16. Nucleoside triphosphate pyrophosphorylase (dctp) (NTPP3), EC 3.6.1.15
   H2O + dCTP => H+ + Diphosphate + dCMP  (cytosol)
   Genes: I3242_01705 or I3242_03980

17. Nucleoside triphosphate pyrophosphorylase (dgtp) (NTPP1), EC 3.6.1.15
   H2O + dGTP => H+ + Diphosphate + dGMP  (cytosol)
   Genes: I3242_01705 or I3242_03980

18. Nucleoside triphosphate tripolyhydrolase (NTPTP1), EC 3.1.5.1
   H2O + dGTP => Inorganic triphosphate + Deoxyguanosine  (cytosol)
   Genes: I3242_02400

19. Nucleoside triphosphate tripolyhydrolase (NTPTP2), EC 3.1.5.1
   H2O + GTP => Inorganic triphosphate + Guanosine  (cytosol)
   Genes: I3242_02400

20. Ribosylpyrimidine nucleosidase (GNNUC), EC 3.2.2.1, 3.2.2.8
   H2O + Guanosine => D-Ribose + Guanine  (cytosol)
   Genes: I3242_07775 or I3242_01580 or I3242_07030

21. polyphosphate kinase (PPK2), EC 2.7.4.1
   ATP + Diphosphate => ADP + Inorganic triphosphate  (cytosol)
   Genes: I3242_09250

22. ADP-ribose diphosphatase (ADPRDP), EC 3.6.1.13
   H2O + ADPribose => 2 H+ + AMP + alpha-D-Ribose 5-phosphate  (cytosol)
   Genes: I3242_03265

23. ribonucleoside-triphosphate reductase (ATP) (RNTR1), EC 1.17.4.2
   ATP + Reduced thioredoxin => H2O + Oxidized thioredoxin + dATP  (cytosol)
   Genes: I3242_07860 and I3242_07855

24. nucleoside-triphosphatase (dATP) (NTP2), EC 3.6.1.15
   H2O + dATP => H+ + Phosphate + dADP  (cytosol)
   Genes: I3242_01705 or I3242_03980

25. Nucleoside triphosphate pyrophosphorylase (datp) (NTPP5), EC 3.6.1.15
   H2O + dATP => H+ + Diphosphate + dAMP  (cytosol)
   Genes: I3242_01705 or I3242_03980

Genes: I3242_03095, I3242_07915, I3242_02520, I3242_02490, I3242_02485, I3242_02610, I3242_07630, I3242_01705, I3242_03980, I3242_07195, I3242_02400, I3242_09250, I3242_03265, I3242_07775, I3242_01580, I3242_07030, I3242_07860, I3242_07855